Glycerophospholipid metabolism in Helicobacter pylori Hp H 9 (part 1 of 2)
Subsystem of AGORA2 Helicobacter pylori Hp H 9, a genome-scale metabolic model of Helicobacter pylori Hp H 9, version 2.01. It holds 142 reactions and 31 genes.
Reactions are grouped by the subsystem they have in other AGORA2 strains.

1. S-adenosylhomocysteine nucleosidase, EC 3.2.2.9
   S-Adenosyl-L-homocysteine + H2O -> Adenine + S-Ribosyl-L-homocysteine  (cytoplasm)

2. 14-methyl-hexa-decanoyl-ACP[acyl-carrier-protein] transferase, EC 2.3.1.180
   14-methyl-hexa-decanoyl-ACP + CoA <-> acyl carrier protein + fa12coa,Anteiso-C17:0 CoA Anteisoheptadecanoyl-CoA  (cytoplasm)
   Genes: AYS65_RS00385 or WP_001199036.1
   MetaNetX MNXR53361

3. 2-methylbutanoyl-CoA[acyl-carrier-protein] transferase, EC 2.3.1.180
   2-methylbutanoyl-CoA(4-) + acyl carrier protein <-> 2-methylbutanoyl-ACP,2-methylbutyryl-ACP + CoA  (cytoplasm)
   Genes: AYS65_RS00385 or WP_001199036.1
   MetaNetX MNXR53357

4. 12-methyl-tetra-decanoyl-ACP[acyl-carrier-protein] transferase, EC 2.3.1.180
   12-methyl-tetra-decanoyl-ACP + CoA <-> acyl carrier protein + fa4coa,Anteiso-C15:0 CoA Anteisopentadecanoyl-CoA  (cytoplasm)
   Genes: AYS65_RS00385 or WP_001199036.1
   MetaNetX MNXR53360

5. 2-methylpropionyl-CoA[acyl-carrier-protein] transferase, EC 2.3.1.180
   acyl carrier protein + isobutyryl-CoA(4-) <-> 2-methylpropionyl-ACP,isobutyryl-ACP + CoA  (cytoplasm)
   Genes: WP_001199036.1 or AYS65_RS00385
   MetaNetX MNXR53359

6. 14-methyl-pentadecanoyl-ACP[acyl-carrier-protein] transferase, EC 2.3.1.180
   14-methyl-pentadecanoyl-ACP + CoA <-> acyl carrier protein + fa6coa,Iso-C16:0 CoA Isohexadecanoyl-CoA  (cytoplasm)
   Genes: WP_001199036.1 or AYS65_RS00385
   MetaNetX MNXR53365

7. 15-methyl-hexa-decanoyl-ACP[acyl-carrier-protein] transferase, EC 2.3.1.180
   15-methyl-hexa-decanoyl-ACP + CoA <-> acyl carrier protein + fa11coa, Iso-C17:0 CoA Isoheptadecanoyl-CoA  (cytoplasm)
   Genes: WP_001199036.1 or AYS65_RS00385
   MetaNetX MNXR53363

8. 13-methyl-tetra-decanoyl-ACP[acyl-carrier-protein] transferase, EC 2.3.1.180
   13-methyl-tetra-decanoyl-ACP + CoA <-> acyl carrier protein + fa3coa,Iso-C15:0 CoA Isopentadecanoyl-CoA  (cytoplasm)
   Genes: AYS65_RS00385 or WP_001199036.1
   MetaNetX MNXR53362

9. 12-methyl-tridecanoyl-ACP[acyl-carrier-protein] transferase, EC 2.3.1.180
   12-methyl-tridecanoyl-ACP + CoA <-> acyl carrier protein + fa1coa,Iso-C14:0 CoA Isotetradecanoyl-CoA  (cytoplasm)
   Genes: WP_001199036.1 or AYS65_RS00385
   MetaNetX MNXR53364

10. 3-methylbutanoyl-CoA[acyl-carrier-protein] transferase, EC 2.3.1.180
   acyl carrier protein + Isovaleryl-CoA <-> 3-methylbutanoyl-ACP,isovaleryl-ACP + CoA  (cytoplasm)
   Genes: AYS65_RS00385 or WP_001199036.1
   MetaNetX MNXR53358

11. Malonyl CoAacyl carrier protein S malonyltransferase
   acyl carrier protein + Malonyl-CoA -> CoA + Malonyl-[acyl-carrier protein]  (cytoplasm)
   Genes: WP_001199036.1 or AYS65_RS00385

12. hexadecanoyl-ACP[acyl-carrier-protein] transferase, EC 2.3.1.180
   CoA + Palmitoyl-ACP (n-C16:0ACP) <-> acyl carrier protein + Palmitoyl-CoA (n-C16:0CoA)  (cytoplasm)
   Genes: AYS65_RS00385 or WP_001199036.1
   MetaNetX MNXR78083

13. stearyl-ACP[acyl-carrier-protein] transferase, EC 2.3.1.180
   CoA + Octadecanoyl-ACP (n-C18:0ACP) <-> acyl carrier protein + Stearoyl-CoA (n-C18:0CoA)  (cytoplasm)
   Genes: AYS65_RS00385 or WP_001199036.1
   MetaNetX MNXR53368

14. tetradecanoyl-ACP[acyl-carrier-protein] transferase, EC 2.3.1.180
   CoA + Myristoyl-ACP (n-C14:0ACP) <-> acyl carrier protein + Tetradecanoyl-CoA (n-C14:0CoA)  (cytoplasm)
   Genes: WP_001199036.1 or AYS65_RS00385
   MetaNetX MNXR53366

15. myristoyl-1-acylglycerol-3-phosphate O-acyltransferase, EC 2.3.1.51
   1-tetradecanoyl-sn-glycerol 3-phosphate + Tetradecanoyl-CoA (n-C14:0CoA) -> CoA + 1,2-ditetradecanoyl-sn-glycerol 3-phosphate  (cytoplasm)
   Genes: WP_000841261.1 or AYS65_RS06460
   MetaNetX MNXR94333

16. CDP-diacylglycerol synthetase (n-C14:0), EC 2.7.7.41
   CTP + H+ + 1,2-ditetradecanoyl-sn-glycerol 3-phosphate -> CDP-1,2-ditetradecanoylglycerol + Diphosphate  (cytoplasm)
   Genes: AYS65_RS01005 or WP_000656871.1
   MetaNetX MNXR82152

17. CDP-Diacylglycerol pyrophostatase (n-C14:0), EC 3.6.1.26
   CDP-1,2-ditetradecanoylglycerol + H2O -> CMP + 2 H+ + 1,2-ditetradecanoyl-sn-glycerol 3-phosphate  (cytoplasm)
   Genes: AYS65_RS04530
   MetaNetX MNXR81884

18. Phosphatidylglycerol synthase (n-C14:0), EC 2.7.8.5
   CDP-1,2-ditetradecanoylglycerol + Glycerol 3-phosphate -> CMP + H+ + Phosphatidylglycerophosphate (ditetradecanoyl, n-C14:0)  (cytoplasm)
   Genes: AYS65_RS02070 or WP_001846799.1
   MetaNetX MNXR69693

19. phosphatidylglycerol phosphate phosphatase (n-C14:0), EC 3.1.3.27
   H2O + Phosphatidylglycerophosphate (ditetradecanoyl, n-C14:0) -> Phosphatidylglycerol (ditetradecanoyl, n-C14:0) + phosphate  (cytoplasm)
   Genes: AYS65_RS03875 or WP_000357295.1
   MetaNetX MNXR94243

20. Phosphatidylserine syntase (n-C14:0), EC 2.7.8.8
   CDP-1,2-ditetradecanoylglycerol + L-serine -> CMP + H+ + phosphatidylserine (ditetradecanoyl, n-C14:0)  (cytoplasm)
   Genes: AYS65_RS01795 or WP_001122182.1
   MetaNetX MNXR69813

21. Phosphatidylserine decarboxylase (n-C14:0), EC 4.1.1.65
   H+ + phosphatidylserine (ditetradecanoyl, n-C14:0) -> CO2 + phosphatidylethanolamine (ditetradecanoyl, n-C14:0)  (cytoplasm)
   Genes: WP_000561112.1
   MetaNetX MNXR69802

22. stearoyl-1-acylglycerol-3-phosphate O-acyltransferase, EC 2.3.1.51
   1-octadecanoyl-sn-glycerol 3-phosphate + Stearoyl-CoA (n-C18:0CoA) -> CoA + 1,2-dioctadecanoyl-sn-glycerol 3-phosphate  (cytoplasm)
   Genes: AYS65_RS06460 or WP_000841261.1
   MetaNetX MNXR94334

23. CDP-diacylglycerol synthetase (n-C18:0), EC 2.7.7.41
   CTP + H+ + 1,2-dioctadecanoyl-sn-glycerol 3-phosphate -> CDP-1,2-dioctadecanoylglycerol + Diphosphate  (cytoplasm)
   Genes: AYS65_RS01005 or WP_000656871.1
   MetaNetX MNXR82154

24. CDP-Diacylglycerol pyrophostatase (n-C18:0), EC 3.6.1.26
   CDP-1,2-dioctadecanoylglycerol + H2O -> CMP + 2 H+ + 1,2-dioctadecanoyl-sn-glycerol 3-phosphate  (cytoplasm)
   Genes: AYS65_RS04530
   MetaNetX MNXR81886

25. Phosphatidylglycerol synthase (n-C18:0), EC 2.7.8.5
   CDP-1,2-dioctadecanoylglycerol + Glycerol 3-phosphate -> CMP + H+ + Phosphatidylglycerophosphate (dioctadecanoyl, n-C18:0)  (cytoplasm)
   Genes: AYS65_RS02070 or WP_001846799.1
   MetaNetX MNXR69698

26. phosphatidylglycerol phosphate phosphatase (n-C18:0), EC 3.1.3.27
   H2O + Phosphatidylglycerophosphate (dioctadecanoyl, n-C18:0) -> Phosphatidylglycerol (dioctadecanoyl, n-C18:0) + phosphate  (cytoplasm)
   Genes: WP_000357295.1 or AYS65_RS03875
   MetaNetX MNXR69686

27. stearoyl-cardiolipin synthase, EC 2.7.8.-
   2 Phosphatidylglycerol (dioctadecanoyl, n-C18:0) <-> cardiolipin (tetraoctadecanoyl, n-C18:0) + Glycerol  (cytoplasm)
   MetaNetX MNXR80555

28. anteisoheptadecanoyl-cardiolipin synthase, EC 2.7.8.-
   2 Phosphatidylglycerol (14-methyl-hexadecanoyl, anteiso-C17) <-> cardiolipin (14-methyl-hexadecanoyl, anteiso-C17) + Glycerol  (cytoplasm)
   MetaNetX MNXR80557

29. isoheptadecanoyl-cardiolipin synthase, EC 2.7.8.-
   2 Phosphatidylglycerol (15-methyl-hexadecanoyl, iso-C17) <-> cardiolipin (15-methyl-hexadecanoyl, iso-C17) + Glycerol  (cytoplasm)
   MetaNetX MNXR80556

30. Phosphatidylserine syntase (n-C18:0), EC 2.7.8.8
   CDP-1,2-dioctadecanoylglycerol + L-serine -> CMP + H+ + phosphatidylserine (dioctadecanoyl, n-C18:0)  (cytoplasm)
   Genes: WP_001122182.1 or AYS65_RS01795
   MetaNetX MNXR69817

31. Phosphatidylserine decarboxylase (n-C18:0), EC 4.1.1.65
   H+ + phosphatidylserine (dioctadecanoyl, n-C18:0) -> CO2 + phosphatidylethanolamine (dioctadecanoyl, n-C18:0)  (cytoplasm)
   Genes: WP_000561112.1
   MetaNetX MNXR69806

32. palmitoyl-1-acylglycerol-3-phosphate O-acyltransferase, EC 2.3.1.51
   1-hexadecanoyl-sn-glycerol 3-phosphate + Palmitoyl-CoA (n-C16:0CoA) -> CoA + 1,2-dihexadecanoyl-sn-glycerol 3-phosphate  (cytoplasm)
   Genes: WP_000841261.1 or AYS65_RS06460
   MetaNetX MNXR94332

33. CDP-diacylglycerol synthetase (n-C16:0), EC 2.7.7.41
   CTP + H+ + 1,2-dihexadecanoyl-sn-glycerol 3-phosphate -> CDP-1,2-dihexadecanoylglycerol + Diphosphate  (cytoplasm)
   Genes: WP_000656871.1 or AYS65_RS01005
   MetaNetX MNXR82153

34. CDP-Diacylglycerol pyrophostatase (n-C16:0), EC 3.6.1.26
   CDP-1,2-dihexadecanoylglycerol + H2O -> CMP + 2 H+ + 1,2-dihexadecanoyl-sn-glycerol 3-phosphate  (cytoplasm)
   Genes: AYS65_RS04530
   MetaNetX MNXR81885

35. Phosphatidylglycerol synthase (n-C16:0), EC 2.7.8.5
   CDP-1,2-dihexadecanoylglycerol + Glycerol 3-phosphate -> CMP + H+ + Phosphatidylglycerophosphate (dihexadecanoyl, n-C16:0)  (cytoplasm)
   Genes: AYS65_RS02070 or WP_001846799.1
   MetaNetX MNXR69695

36. phosphatidylglycerol phosphate phosphatase (n-C16:0), EC 3.1.3.27
   H2O + Phosphatidylglycerophosphate (dihexadecanoyl, n-C16:0) -> Phosphatidylglycerol (dihexadecanoyl, n-C16:0) + phosphate  (cytoplasm)
   Genes: AYS65_RS03875 or WP_000357295.1
   MetaNetX MNXR69683

37. Phosphatidylserine syntase (n-C16:0), EC 2.7.8.8
   CDP-1,2-dihexadecanoylglycerol + L-serine -> CMP + H+ + phosphatidylserine (dihexadecanoyl, n-C16:0)  (cytoplasm)
   Genes: WP_001122182.1 or AYS65_RS01795
   MetaNetX MNXR69815

38. Phosphatidylserine decarboxylase (n-C16:0), EC 4.1.1.65
   H+ + phosphatidylserine (dihexadecanoyl, n-C16:0) -> CO2 + phosphatidylethanolamine (dihexadecanoyl, n-C16:0)  (cytoplasm)
   Genes: WP_000561112.1
   MetaNetX MNXR69804

39. isotetradecanoyl-1-acylglycerol-3-phosphate O-acyltransferase, EC 2.3.1.51
   1-isotetradecanoyl-sn-glycerol 3-phosphate (12-methyl-tridecanoyl, iso-C14) + fa1coa,Iso-C14:0 CoA Isotetradecanoyl-CoA -> CoA + H+ + 1,2-diisotetradecanoyl-sn-glycerol 3-phosphate (12-methyl-tridecanoyl, iso-C14)  (cytoplasm)
   Genes: WP_000841261.1 or AYS65_RS06460
   MetaNetX MNXR28673

40. isotetradecanoyl-phosphatidate cytidylyltransferase, EC 2.7.7.41
   CTP + H+ + 1,2-diisotetradecanoyl-sn-glycerol 3-phosphate (12-methyl-tridecanoyl, iso-C14) -> CDP-1,2-diisotetradecanoylglycerol (12-methyl-tridecanoyl, iso-C14) + Diphosphate  (cytoplasm)
   Genes: WP_000656871.1 or AYS65_RS01005
   MetaNetX MNXR80503

41. isotetradecanoyl-CDPdiacylglycerolsn-glycerol-3-phosphate 3-phosphatidyltransferase, EC 2.7.8.5
   CDP-1,2-diisotetradecanoylglycerol (12-methyl-tridecanoyl, iso-C14) + Glycerol 3-phosphate -> CMP + H+ + Phosphatidylglycerophosphate (12-methyltridecanoyl, iso-C14)  (cytoplasm)
   Genes: AYS65_RS02070 or WP_001846799.1
   MetaNetX MNXR28718

42. isotetradecanoyl-Phosphatidylglycerophosphate phosphohydrolase, EC 3.1.3.27
   H2O + Phosphatidylglycerophosphate (12-methyltridecanoyl, iso-C14) -> Phosphatidylglycerol (12-methyltridecanoyl, iso-C14) + phosphate  (cytoplasm)
   Genes: AYS65_RS03875 or WP_000357295.1
   MetaNetX MNXR28724

43. isotetradecanoyl-CDPdiacylglycerol-serine O-phosphatidyltransferase, EC 2.7.8.8
   CDP-1,2-diisotetradecanoylglycerol (12-methyl-tridecanoyl, iso-C14) + L-serine -> CMP + H+ + Phosphatidylserine (12-methyl-tridecanoyl, iso-C14)  (cytoplasm)
   Genes: WP_001122182.1 or AYS65_RS01795
   MetaNetX MNXR28685

44. isotetradecanoyl-phosphatidylserine decarboxylase, EC 4.1.1.65
   H+ + Phosphatidylserine (12-methyl-tridecanoyl, iso-C14) -> CO2 + Phosphatidylethanolamine (12-methyl-tridecanoyl, iso-C14)  (cytoplasm)
   Genes: WP_000561112.1
   MetaNetX MNXR28691

45. isotetradecanoyl-glycerol-3-phosphate O-acyltransferase, EC 2.3.1.15
   Glycerol 3-phosphate + H+ + fa1coa,Iso-C14:0 CoA Isotetradecanoyl-CoA -> 1-isotetradecanoyl-sn-glycerol 3-phosphate (12-methyl-tridecanoyl, iso-C14) + CoA  (cytoplasm)
   Genes: WP_001890678.1 or (AYS65_RS07675 and AYS65_RS00925)
   MetaNetX MNXR28664

46. isopentadecanoyl-1-acylglycerol-3-phosphate O-acyltransferase, EC 2.3.1.51
   1-isopentadecanoyl-sn-glycerol 3-phosphate (13-methyl-tetradecanoyl, iso-C15) + fa3coa,Iso-C15:0 CoA Isopentadecanoyl-CoA -> CoA + H+ + 1,2-diisopentadecanoyl-sn-glycerol 3-phosphate (13-methyl-tetradecanoyl, iso-C15)  (cytoplasm)
   Genes: AYS65_RS06460 or WP_000841261.1
   MetaNetX MNXR28674

47. isopentadecanoyl-phosphatidate cytidylyltransferase, EC 2.7.7.41
   CTP + H+ + 1,2-diisopentadecanoyl-sn-glycerol 3-phosphate (13-methyl-tetradecanoyl, iso-C15) -> CDP-1,2-diisopentadecanoylglycerol (13-methyl-tetradecanoyl, iso-C15) + Diphosphate  (cytoplasm)
   Genes: AYS65_RS01005 or WP_000656871.1
   MetaNetX MNXR80504

48. isopentadecanoyl-CDPdiacylglycerolsn-glycerol-3-phosphate 3-phosphatidyltransferase, EC 2.7.8.5
   CDP-1,2-diisopentadecanoylglycerol (13-methyl-tetradecanoyl, iso-C15) + Glycerol 3-phosphate -> CMP + H+ + Phosphatidylglycerophosphate (13-methyltetradecanoyl, iso-C15)  (cytoplasm)
   Genes: AYS65_RS02070 or WP_001846799.1
   MetaNetX MNXR28719

49. isopentadecanoyl-Phosphatidylglycerophosphate phosphohydrolase, EC 3.1.3.27
   H2O + Phosphatidylglycerophosphate (13-methyltetradecanoyl, iso-C15) -> Phosphatidylglycerol (13-methyltetradecanoyl, iso-C15) + phosphate  (cytoplasm)
   Genes: WP_000357295.1 or AYS65_RS03875
   MetaNetX MNXR28725

50. isopentadecanoyl-CDPdiacylglycerol-serine O-phosphatidyltransferase, EC 2.7.8.8
   CDP-1,2-diisopentadecanoylglycerol (13-methyl-tetradecanoyl, iso-C15) + L-serine -> CMP + H+ + Phosphatidylserine (13-methyl-tetradecanoyl, iso-C15)  (cytoplasm)
   Genes: AYS65_RS01795 or WP_001122182.1
   MetaNetX MNXR28686

51. isopentadecanoyl-phosphatidylserine decarboxylase, EC 4.1.1.65
   H+ + Phosphatidylserine (13-methyl-tetradecanoyl, iso-C15) -> CO2 + Phosphatidylethanolamine (13-methyl-tetradecanoyl, iso-C15)  (cytoplasm)
   Genes: WP_000561112.1
   MetaNetX MNXR28692

52. isopentadecanoyl-glycerol-3-phosphate O-acyltransferase, EC 2.3.1.15
   Glycerol 3-phosphate + H+ + fa3coa,Iso-C15:0 CoA Isopentadecanoyl-CoA -> 1-isopentadecanoyl-sn-glycerol 3-phosphate (13-methyl-tetradecanoyl, iso-C15) + CoA  (cytoplasm)
   Genes: WP_001890678.1 or (AYS65_RS07675 and AYS65_RS00925)
   MetaNetX MNXR28665

53. isoheptadecanoyl-1-acylglycerol-3-phosphate O-acyltransferase, EC 2.3.1.51
   1-isoheptadecanoyl-sn-glycerol 3-phosphate (15-methyl-hexadecanoyl, iso-C17) + fa11coa, Iso-C17:0 CoA Isoheptadecanoyl-CoA -> CoA + 1,2-diisoheptadecanoyl-sn-glycerol 3-phosphate (15-methyl-hexadecanoyl, iso-C17)  (cytoplasm)
   Genes: WP_000841261.1 or AYS65_RS06460
   MetaNetX MNXR28672

54. isoheptadecanoyl-phosphatidate cytidylyltransferase, EC 2.7.7.41
   CTP + H+ + 1,2-diisoheptadecanoyl-sn-glycerol 3-phosphate (15-methyl-hexadecanoyl, iso-C17) -> CDP-1,2-diisoheptadecanoylglycerol (15-methyl-hexadecanoyl, iso-C17) + Diphosphate  (cytoplasm)
   Genes: AYS65_RS01005 or WP_000656871.1
   MetaNetX MNXR80501

55. isoheptadecanoyl-CDPdiacylglycerolsn-glycerol-3-phosphate 3-phosphatidyltransferase, EC 2.7.8.5
   CDP-1,2-diisoheptadecanoylglycerol (15-methyl-hexadecanoyl, iso-C17) + Glycerol 3-phosphate -> CMP + H+ + Phosphatidylglycerophosphate (15-methyl-hexadecanoyl, iso-C17)  (cytoplasm)
   Genes: AYS65_RS02070 or WP_001846799.1
   MetaNetX MNXR28716

56. isoheptadecanoyl-Phosphatidylglycerophosphate phosphohydrolase, EC 3.1.3.27
   H2O + Phosphatidylglycerophosphate (15-methyl-hexadecanoyl, iso-C17) -> Phosphatidylglycerol (15-methyl-hexadecanoyl, iso-C17) + phosphate  (cytoplasm)
   Genes: AYS65_RS03875 or WP_000357295.1
   MetaNetX MNXR28722

57. isoheptadecanoyl-CDPdiacylglycerol-serine O-phosphatidyltransferase, EC 2.7.8.8
   CDP-1,2-diisoheptadecanoylglycerol (15-methyl-hexadecanoyl, iso-C17) + L-serine -> CMP + H+ + Phosphatidylserine (15-methyl-hexadecanoyl, iso-C17)  (cytoplasm)
   Genes: AYS65_RS01795 or WP_001122182.1
   MetaNetX MNXR28683

58. isoheptadecanoyl-phosphatidylserine decarboxylase, EC 4.1.1.65
   H+ + Phosphatidylserine (15-methyl-hexadecanoyl, iso-C17) -> CO2 + Phosphatidylethanolamine (15-methyl-hexadecanoyl, iso-C17)  (cytoplasm)
   Genes: WP_000561112.1
   MetaNetX MNXR28689

59. isoheptadecanoyl-glycerol-3-phosphate O-acyltransferase, EC 2.3.1.15
   Glycerol 3-phosphate + fa11coa, Iso-C17:0 CoA Isoheptadecanoyl-CoA -> 1-isoheptadecanoyl-sn-glycerol 3-phosphate (15-methyl-hexadecanoyl, iso-C17) + CoA  (cytoplasm)
   Genes: WP_001890678.1 or (AYS65_RS00925 and AYS65_RS07675)
   MetaNetX MNXR28662

60. isohexadecanoyl-1-acylglycerol-3-phosphate O-acyltransferase, EC 2.3.1.51
   1-isohexadecanoyl-sn-glycerol 3-phosphate (14-methyl-pentadecanoyl, iso-C16) + fa6coa,Iso-C16:0 CoA Isohexadecanoyl-CoA -> CoA + H+ + 1,2-diisohexadecanoyl-sn-glycerol 3-phosphate (14-methyl-pentadecanoyl, iso-C16)  (cytoplasm)
   Genes: WP_000841261.1 or AYS65_RS06460
   MetaNetX MNXR28676

61. isohexadecanoyl-phosphatidate cytidylyltransferase, EC 2.7.7.41
   CTP + H+ + 1,2-diisohexadecanoyl-sn-glycerol 3-phosphate (14-methyl-pentadecanoyl, iso-C16) -> CDP-1,2-diisohexadecanoylglycerol (14-methyl-pentadecanoyl, iso-C16) + Diphosphate  (cytoplasm)
   Genes: WP_000656871.1 or AYS65_RS01005
   MetaNetX MNXR80506

62. isohexadecanoyl-CDPdiacylglycerolsn-glycerol-3-phosphate 3-phosphatidyltransferase, EC 2.7.8.5
   CDP-1,2-diisohexadecanoylglycerol (14-methyl-pentadecanoyl, iso-C16) + Glycerol 3-phosphate -> CMP + H+ + Phosphatidylglycerophosphate (14-methylpentadecanoyl, iso-C16)  (cytoplasm)
   Genes: WP_001846799.1 or AYS65_RS02070
   MetaNetX MNXR28721

63. isohexadecanoyl-Phosphatidylglycerophosphate phosphohydrolase, EC 3.1.3.27
   H2O + Phosphatidylglycerophosphate (14-methylpentadecanoyl, iso-C16) -> Phosphatidylglycerol (14-methylpentadecanoyl, iso-C16) + phosphate  (cytoplasm)
   Genes: WP_000357295.1 or AYS65_RS03875
   MetaNetX MNXR28727

64. isohexadecanoyl-CDPdiacylglycerol-serine O-phosphatidyltransferase, EC 2.7.8.8
   CDP-1,2-diisohexadecanoylglycerol (14-methyl-pentadecanoyl, iso-C16) + L-serine -> CMP + H+ + Phosphatidylserine (14-methyl-pentadecanoyl, iso-C16)  (cytoplasm)
   Genes: WP_001122182.1 or AYS65_RS01795
   MetaNetX MNXR28688

65. isohexadecanoyl-phosphatidylserine decarboxylase, EC 4.1.1.65
   H+ + Phosphatidylserine (14-methyl-pentadecanoyl, iso-C16) -> CO2 + Phosphatidylethanolamine (14-methyl-pentadecanoyl, iso-C16)  (cytoplasm)
   Genes: WP_000561112.1
   MetaNetX MNXR28694

66. isohexadecanoyl-glycerol-3-phosphate O-acyltransferase, EC 2.3.1.15
   Glycerol 3-phosphate + H+ + fa6coa,Iso-C16:0 CoA Isohexadecanoyl-CoA -> 1-isohexadecanoyl-sn-glycerol 3-phosphate (14-methyl-pentadecanoyl, iso-C16) + CoA  (cytoplasm)
   Genes: WP_001890678.1 or (AYS65_RS00925 and AYS65_RS07675)
   MetaNetX MNXR28667

67. anteisopentadecanoyl-1-acylglycerol-3-phosphate O-acyltransferase, EC 2.3.1.51
   1-anteisopentadecanoyl-sn-glycerol 3-phosphate (12-methyl-tetradecanoyl, anteiso-C15) + fa4coa,Anteiso-C15:0 CoA Anteisopentadecanoyl-CoA -> CoA + H+ + 1,2-dianteisopentadecanoyl-sn-glycerol 3-phosphate (12-methyl-tetradecanoyl, anteiso-C15)  (cytoplasm)
   Genes: WP_000841261.1 or AYS65_RS06460
   MetaNetX MNXR28675

68. anteisopentadecanoyl-phosphatidate cytidylyltransferase, EC 2.7.7.41
   CTP + H+ + 1,2-dianteisopentadecanoyl-sn-glycerol 3-phosphate (12-methyl-tetradecanoyl, anteiso-C15) -> CDP-1,2-dianteisopentadecanoylglycerol (12-methyl-tetradecanoyl, anteiso-C15) + Diphosphate  (cytoplasm)
   Genes: AYS65_RS01005 or WP_000656871.1
   MetaNetX MNXR80505

69. anteisopentadecanoyl-CDPdiacylglycerolsn-glycerol-3-phosphate 3-phosphatidyltransferase, EC 2.7.8.5
   CDP-1,2-dianteisopentadecanoylglycerol (12-methyl-tetradecanoyl, anteiso-C15) + Glycerol 3-phosphate -> CMP + H+ + Phosphatidylglycerophosphate (12-methyl-tetradecanoyl, anteiso-C15)  (cytoplasm)
   Genes: AYS65_RS02070 or WP_001846799.1
   MetaNetX MNXR28720

70. anteisopentadecanoyl-Phosphatidylglycerophosphate phosphohydrolase, EC 3.1.3.27
   H2O + Phosphatidylglycerophosphate (12-methyl-tetradecanoyl, anteiso-C15) -> Phosphatidylglycerol (12-methyl-tetradecanoyl, anteiso-C15) + phosphate  (cytoplasm)
   Genes: WP_000357295.1 or AYS65_RS03875
   MetaNetX MNXR28726